272563.120 (emmamglass/PATHGENN): Glucosinolate biosynthesis
Organism: Clostridioides difficile 630
6 reactions and 1 gene.
The model file names no subsystems; reactions are grouped by the subsystem or pathway that their identifiers have in BiGG, VMH, KEGG or MetaCyc, so a group may be only a fragment of its pathway.
Gene identifiers with a prefix, such as cdf:CD630_09900, appear to be sequence matches in KEGG and can belong to other species.

1. 2-(2'-methylthio)ethylmalate hydroxymutase (rxn13975_c), EC 5.4.4.-
   2-(2'-Methylthio)ethylmalate <=> 3-(2'-Methylthio)ethylmalate  (cytosol)
   Genes: cdf:CD630_09900

2. 2-(3'-methylthio)heptylmalate hydroxymutase (rxn14156_c), EC 5.4.4.-
   2-(7'-Methylthio)heptylmalate <=> 3-(7'-Methylthio)heptylmalate  (cytosol)
   Genes: cdf:CD630_09900

3. 2-(3'-methylthio)butylmalate hydroxymutase (rxn14059_c), EC 5.4.4.-
   2-(4'-Methylthio)butylmalate <=> 3-(4'-Methylthio)butylmalate  (cytosol)
   Genes: cdf:CD630_09900

4. 2-(3'-methylthio)pentylmalate hydroxymutase (rxn14278_c), EC 5.4.4.-
   2-(5'-Methylthio)pentylmalate <=> 3-(5'-Methylthio)pentylmalate  (cytosol)
   Genes: cdf:CD630_09900

5. 2-(3'-methylthio)hexylmalate hydroxymutase (rxn13995_c), EC 5.4.4.-
   2-(6'-Methylthio)hexylmalate <=> 3-(6'-Methylthio)hexylmalate  (cytosol)
   Genes: cdf:CD630_09900

6. 2-(3'-methylthio)propylmalate hydroxymutase (rxn14248_c), EC 5.4.4.-
   2-(3'-Methylthio)propylmalate <=> 3-(3'-Methylthio)propylmalate  (cytosol)
   Genes: cdf:CD630_09900